ecoli (jotech/gapseq): PWY3O-1743
Organism: an organism or community that the file does not name
3 reactions and 3 genes.

1. ATP:D-mannose 6-phosphotransferase, EC 2.7.1.1, 2.7.1.2
   ATP + D-Mannose => H+ + ADP + D-mannose-6-phosphate  (cytosol)
   Genes: NP_416889.1

2. D-mannose-6-phosphate aldose-ketose-isomerase, EC 5.3.1.8
   D-mannose-6-phosphate <=> D-fructose-6-phosphate  (cytosol)
   Genes: NP_416130.3 or NP_416553.1

3. D-mannose-6-phosphate aldose-ketose-isomerase, EC 5.3.1.8
   D-mannose-6-phosphate <=> 6-O-phosphonato-beta-D-fructofuranose  (cytosol)
   Genes: NP_416130.3 or NP_416553.1